C_symbiosum (DriesClose/Validation-PaRMMoSaHN): THRBIOSYN-GS
Organism: an organism or community that the file does not name
7 reactions and 4 genes.

1. ATP:L-aspartate 4-phosphotransferase, EC 2.7.2.4
   ATP + L-Aspartate <=> ADP + 4-Phospho-L-aspartate  (cytosol)
   Genes: NOEMGP_10365
   KEGG R00480; MetaNetX MNXR96085

2. L-Aspartate-4-semialdehyde:NADP+ oxidoreductase (phosphorylating), EC 1.2.1.11
   Phosphate + NADP + L-Aspartate4-semialdehyde <=> H+ + NADPH + 4-Phospho-L-aspartate  (cytosol)
   Genes: NOEMGP_01445
   KEGG R02291; MetaNetX MNXR96039

3. L-Homoserine:NAD+ oxidoreductase, EC 1.1.1.3
   H+ + NADH + L-Aspartate4-semialdehyde => NAD + L-Homoserine  (cytosol)
   Genes: NOEMGP_10370
   KEGG R01773; MetaNetX MNXR100735

4. ATP:L-homoserine O-phosphotransferase, EC 2.7.1.39
   ATP + L-Homoserine => H+ + ADP + O-Phospho-L-homoserine  (cytosol)
   KEGG R01771; MetaNetX MNXR100737

5. O-phospho-L-homoserine phosphate-lyase (adding water;L-threonine-forming), EC 4.2.3.1
   H2O + O-Phospho-L-homoserine <=> Phosphate + L-Threonine  (cytosol)
   Genes: NOEMGP_08650
   KEGG R01466; MetaNetX MNXR104846

6. L-Homoserine:NADP+ oxidoreductase, EC 1.1.1.3
   H+ + NADPH + L-Aspartate4-semialdehyde => NADP + L-Homoserine  (cytosol)
   Genes: NOEMGP_10370
   KEGG R01775; MetaNetX MNXR100734

7. O-Phospho-4-hydroxy-L-threonine phospho-lyase (adding water), EC 4.2.3.1
   H2O + 4-(Phosphonooxy)-threonine <=> Phosphate + 4-Hydroxy-L-threonine  (cytosol)
   Genes: NOEMGP_08650
   KEGG R05086; MetaNetX MNXR95024